NP_bin_35_pep (JianfengLiu1/Biohydrogen_GEMs_iMeta): Fructose and mannose metabolism
Organism: an organism or community that the file does not name
4 reactions and 4 genes.
The model file names no subsystems; reactions are grouped by the subsystem or pathway that their identifiers have in BiGG, VMH, KEGG or MetaCyc, so a group may be only a fragment of its pathway.

- CTP + D-Fructose 6-phosphate -> CDP + D-Fructose 1,6-bisphosphate + H+ in the cytosol. CD6P, encoded by NP_bin_35_GM001812 or NP_bin_35_GM001965.
- D-Fructose 6-phosphate + ITP -> D-Fructose 1,6-bisphosphate + H+ + IDP in the cytosol. ID6P, encoded by NP_bin_35_GM001812 or NP_bin_35_GM001965.
- NAD+ + D-Sorbitol -> D-Fructose + H+ + NADH in the cytosol. D sorbitol dehydrogenase  D fructose producing (EC 1.1.1.14, 1.1.1.15), encoded by NP_bin_35_GM000917 or NP_bin_35_GM002303.
- D-Fructose 6-phosphate + UTP -> D-Fructose 1,6-bisphosphate + H+ + UDP in the cytosol. UTP:D-fructose-6-phosphate 1-phosphotransferase EC:2.7.1.11, encoded by NP_bin_35_GM001812 or NP_bin_35_GM001965.

Genes: NP_bin_35_GM001812, NP_bin_35_GM001965, NP_bin_35_GM000917, NP_bin_35_GM002303